1679444.0 (lanl/friendlyNets): Peptidoglycan biosynthesis
Organism: Neoakkermansia glycaniphila
6 reactions and 4 genes.
The model file names no subsystems; reactions are grouped by the subsystem or pathway that their identifiers have in BiGG, VMH, KEGG or MetaCyc, so a group may be only a fragment of its pathway.

1. UDP-N-acetylmuramoyl-L-alanyl-D-glutamyl-L-lysine:alanyl-D-alanine (rxn03141_c0), EC 6.3.2.10
   Ala-Ala + UDP-N-acetylmuramoyl-L-alanyl-gamma-D-glutamyl-L-lysine + ATP → ADP + Phosphate + H+ + UDPMurAc(oyl-L-Ala-D-gamma-Glu-L-Lys-D-Ala-D-Ala)  (cytosol)
   Genes: SEH81535.1

2. UDPMurAc(oyl-L-Ala-D-gamma-Glu-L-Lys-D-Ala-D-Ala):undecaprenyl-phosphate phospho-N-acetylmuramoyl-pentapeptide-transferase (rxn03903_c0), EC 2.7.8.13
   Undecaprenylphosphate + UDPMurAc(oyl-L-Ala-D-gamma-Glu-L-Lys-D-Ala-D-Ala) ⇌ MurAc(oyl-L-Ala-D-gamma-Glu-L-Lys-D-Ala-D-Ala)-diphospho- undecaprenol + UMP  (cytosol)
   Genes: SEH81519.1

3. UDP-N-acetylmuramoyl-L-alanyl-gamma-D-glutamyl-meso-2,6-diaminopimeloyl-D-alanyl-D-alanine:undecaprenyl-phosphate phospho-N-acetylmuramoyl-pentapeptide-transferase (rxn03904_c0), EC 2.7.8.13
   UDP-N-acetylmuramoyl-L-alanyl-D-glutamyl-6-carboxy-L-lysyl-D-alanyl- D-alanine + Undecaprenylphosphate ⇌ UMP + Undecaprenyl-diphospho-N-acetylmuramoyl-L-alanyl-D-glutamyl-meso-2-6-diaminopimeloyl-D-alanyl-D-alanine  (cytosol)
   Genes: SEH81519.1

4. UDP-N-acetyl-D-glucosamine:undecaprenyl-diphospho-N-acetylmuramoyl-L-alanyl-gamma-D-glutamyl-meso-2,6-diaminopimeloyl-D-alanyl-D-alanine 4-beta-N-acetylglucosaminlytransferase (rxn03408_c0), EC 2.4.1.227
   UDP-N-acetylglucosamine + Undecaprenyl-diphospho-N-acetylmuramoyl-L-alanyl-D-glutamyl-meso-2-6-diaminopimeloyl-D-alanyl-D-alanine ⇌ Undecaprenyl-diphospho-N-acetylmuramoyl--N-acetylglucosamine-L-ala-D-glu-meso-2-6-diaminopimeloyl-D-ala-D-ala + UDP  (cytosol)
   Genes: SEH81449.1

5. UDP-N-acetyl-D-glucosamine:N-acetyl-alpha-D-muramyl(oyl-L-Ala-gamma-D-Glu-L-Lys-D-Ala-D-Ala)-diphosphoundecaprenol 4-beta-N-acetylglucosaminlytransferase (rxn03933_c0), EC 2.4.1.227
   UDP-N-acetylglucosamine + MurAc(oyl-L-Ala-D-gamma-Glu-L-Lys-D-Ala-D-Ala)-diphospho- undecaprenol ⇌ Undecaprenyl-diphospho-N-acetylmuramoyl-(N-acetylglucosamine)-L-alanyl-gamma-D-glutamyl-L-lysyl-D-alanyl-D-alanine + UDP  (cytosol)
   Genes: SEH81449.1

6. Undecaprenyl-diphosphate phosphohydrolase (rxn03901_c0), EC 3.6.1.27
   H2O + Bactoprenyl diphosphate → Phosphate + 2 H+ + Undecaprenylphosphate  (cytosol)
   Genes: SEH94800.1

Genes: SEH81449.1, SEH81519.1, SEH81535.1, SEH94800.1